Phosphonate and phosphinate metabolism in Bacteroides stercoris
Subsystem of 46506.2062 (emmamglass/PATHGENN), a genome-scale metabolic model of Bacteroides stercoris. It holds 4 reactions and 4 genes.
The model file names no subsystems; reactions are grouped by the subsystem or pathway that their identifiers have in BiGG, VMH, KEGG or MetaCyc, so a group may be only a fragment of its pathway.
Gene identifiers with a prefix, such as bun:Bun01g_35850, appear to be sequence matches in KEGG and can belong to other species.

1. (2-Aminoethyl)phosphonate:pyruvate aminotransferase, EC 2.6.1.37
   Ciliatine + Pyruvate <=> Phosphonoacetaldehyde + L-Alanine  (cytosol)
   Genes: bun:Bun01g_35850

2. 2-Phosphonoacetaldehyde phosphonohydrolase, EC 3.11.1.1
   Phosphonoacetaldehyde + H2O => Phosphate + H+ + Acetaldehyde  (cytosol)
   Genes: bun:Bun01g_35860

3. Phosphoenolpyruvate 2,3-phosphonomutase, EC 5.4.2.9
   3-Phosphonopyruvate => Phosphoenolpyruvate + H+  (cytosol)
   Genes: pcc:PCC21_005010

4. 3-phosphonopyruvate carboxy-lyase, EC 4.1.1.82
   H+ + 3-Phosphonopyruvate => CO2 + Phosphonoacetaldehyde  (cytosol)
   Genes: bfr:BF2577

Genes: bun:Bun01g_35850, pcc:PCC21_005010, bun:Bun01g_35860, bfr:BF2577